One subsystem of AGORA2 Bradyrhizobium japonicum USDA 6, a genome-scale metabolic model of Bradyrhizobium japonicum USDA 6, version 2.01: 295 reactions (part 2 of 2).

reaction | equation | compartment | EC | gene rule | PMID
Glycyl-L-phenylalanine transport via ABC system, periplasmatic | ATP [cytosol] + Glycylphenylalanine [periplasm] + Water [cytosol] → ADP [cytosol] + Glycylphenylalanine [cytosol] + proton [cytosol] + hydrogenphosphate [cytosol] | several | - | - | -
Glycylproline diffusion extracellular to periplasm | Glycylproline [extracellular space] ⇌ Glycylproline [periplasm] | several | - | - | -
Glycyl-L-proline transport via ABC system, periplasmatic | ATP [cytosol] + Glycylproline [periplasm] + Water [cytosol] → ADP [cytosol] + Glycylproline [cytosol] + proton [cytosol] + hydrogenphosphate [cytosol] | several | - | - | -
Glycyl-L-tyrosine diffusion extracellular to periplasm | Glycyl-L-tyrosine [extracellular space] ⇌ Glycyl-L-tyrosine [periplasm] | several | - | - | -
Glycyl-L-tyrosine transport via ABC system, periplasmatic | ATP [cytosol] + Glycyl-L-tyrosine [periplasm] + Water [cytosol] → ADP [cytosol] + Glycyl-L-tyrosine [cytosol] + proton [cytosol] + hydrogenphosphate [cytosol] | several | - | - | -
Water diffusion extracellular to periplasm | Water [extracellular space] ⇌ Water [periplasm] | several | - | - | -
H2O Transport via Diffusion, periplasmatic | Water [periplasm] ⇌ Water [cytosol] | several | - | - | -
hexanesulfonate diffusion extracellular to periplasm | hexanesulfonate [extracellular space] ⇌ hexanesulfonate [periplasm] | several | - | - | -
hexanesulfonate transport via ABC system, periplasmatic | ATP [cytosol] + Water [cytosol] + hexanesulfonate [periplasm] → ADP [cytosol] + proton [cytosol] + hexanesulfonate [cytosol] + hydrogenphosphate [cytosol] | several | - | - | -
Mercury (Hg+2) ABC transporter, periplasmatic | ATP [cytosol] + Water [cytosol] + Hg2+ [cytosol] → ADP [cytosol] + proton [cytosol] + Hg2+ [periplasm] + hydrogenphosphate [cytosol] | several | - | - | -
Hg2+ diffusion extracellular to periplasm | Hg2+ [extracellular space] ⇌ Hg2+ [periplasm] | several | - | - | -
L-histidine diffusion extracellular to periplasm | L-histidine [extracellular space] ⇌ L-histidine [periplasm] | several | - | - | -
L-histidine transport via ABC system, periplasmatic | ATP [cytosol] + Water [cytosol] + L-histidine [periplasm] → ADP [cytosol] + proton [cytosol] + L-histidine [cytosol] + hydrogenphosphate [cytosol] | several | 3.6.3.21 | - | -
proton diffusion extracellular to periplasm | proton [extracellular space] ⇌ proton [periplasm] | several | - | - | -
L-isoleucine diffusion extracellular to periplasm | L-isoleucine [extracellular space] ⇌ L-isoleucine [periplasm] | several | - | - | -
L-isoleucine transport via ABC system, periplasmatic | ATP [cytosol] + Water [cytosol] + L-isoleucine [periplasm] → ADP [cytosol] + proton [cytosol] + L-isoleucine [cytosol] + hydrogenphosphate [cytosol] | several | - | - | -
Isethionic acid diffusion extracellular to periplasm | Isethionic acid [extracellular space] ⇌ Isethionic acid [periplasm] | several | - | - | -
isethionate transport via ABC system, periplasmatic | ATP [cytosol] + Water [cytosol] + Isethionic acid [periplasm] → ADP [cytosol] + proton [cytosol] + Isethionic acid [cytosol] + hydrogenphosphate [cytosol] | several | - | - | -
potassium diffusion extracellular to periplasm | potassium [extracellular space] ⇌ potassium [periplasm] | several | - | - | -
L-lactate diffusion extracellular to periplasm | L-lactate [extracellular space] ⇌ L-lactate [periplasm] | several | - | - | -
L-Lactate Reversible Transport via Proton Symport, periplasmatic | proton [periplasm] + L-lactate [periplasm] ⇌ proton [cytosol] + L-lactate [cytosol] | several | - | - | -
L-cysteate(1-) diffusion extracellular to periplasm | L-cysteate(1-) [extracellular space] ⇌ L-cysteate(1-) [periplasm] | several | - | - | -
L-cysteate transport via ABC system, periplasmatic | L-cysteate(1-) [periplasm] + ATP [cytosol] + Water [cytosol] → L-cysteate(1-) [cytosol] + ADP [cytosol] + proton [cytosol] + hydrogenphosphate [cytosol] | several | - | - | -
L-leucine diffusion extracellular to periplasm | L-leucine [extracellular space] ⇌ L-leucine [periplasm] | several | - | - | -
L-leucine transport via ABC system, periplasmatic | ATP [cytosol] + Water [cytosol] + L-leucine [periplasm] → ADP [cytosol] + proton [cytosol] + L-leucine [cytosol] + hydrogenphosphate [cytosol] | several | - | - | -
Maltohexaose diffusion extracellular to periplasm | Maltohexaose [extracellular space] ⇌ Maltohexaose [periplasm] | several | - | - | -
maltohexaose transport via ABC system, periplasmatic | ATP [cytosol] + Water [cytosol] + Maltohexaose [periplasm] → ADP [cytosol] + proton [cytosol] + Maltohexaose [cytosol] + hydrogenphosphate [cytosol] | several | - | - | -
maltotriose diffusion extracellular to periplasm | maltotriose [extracellular space] ⇌ maltotriose [periplasm] | several | - | - | -
Maltotriose transport via ABC system, periplasmatic | ATP [cytosol] + Water [cytosol] + maltotriose [periplasm] → ADP [cytosol] + proton [cytosol] + maltotriose [cytosol] + hydrogenphosphate [cytosol] | several | 3.6.3 | - | -
Maltose diffusion extracellular to periplasm | Maltose [extracellular space] ⇌ Maltose [periplasm] | several | - | - | -
maltose transport via ABC system, periplasmatic | ATP [cytosol] + Water [cytosol] + Maltose [periplasm] → ADP [cytosol] + proton [cytosol] + Maltose [cytosol] + hydrogenphosphate [cytosol] | several | 3.6.3.19 | - | -
maltose transport via PEP:Pyr PTS, periplasmatic | Maltose [periplasm] + Phosphoenolpyruvate [cytosol] → Maltose 6-phosphate [cytosol] + Pyruvate [cytosol] | several | - | - | -
(S)-malate(2-) diffusion extracellular to periplasm | L-malate [extracellular space] ⇌ L-malate [periplasm] | several | - | - | -
L-malate reversible transport via proton symport, periplasmatic | proton [periplasm] + L-malate [periplasm] ⇌ proton [cytosol] + L-malate [cytosol] | several | - | - | -
D-Mannose diffusion extracellular to periplasm | D-Mannose [extracellular space] ⇌ D-Mannose [periplasm] | several | - | - | -
D-mannose transport via PEP:Pyr PTS, periplasmatic | D-Mannose [periplasm] + Phosphoenolpyruvate [cytosol] → D-Mannose 6-phosphate [cytosol] + Pyruvate [cytosol] | several | - | - | -
L-methionyl-L-alanine diffusion extracellular to periplasm | L-methionyl-L-alanine [extracellular space] ⇌ L-methionyl-L-alanine [periplasm] | several | - | - | -
L-methionyl-L-alanine transport via ABC system, periplasmatic | ATP [cytosol] + Water [cytosol] + L-methionyl-L-alanine [periplasm] → ADP [cytosol] + proton [cytosol] + L-methionyl-L-alanine [cytosol] + hydrogenphosphate [cytosol] | several | - | - | -
L-methionine-R-sulfoxide diffusion extracellular to periplasm | L-methionine-R-sulfoxide [extracellular space] ⇌ L-methionine-R-sulfoxide [periplasm] | several | - | - | -
L-methionine R-oxide transport via ABC system, periplasmatic | ATP [cytosol] + Water [cytosol] + L-methionine-R-sulfoxide [periplasm] → ADP [cytosol] + proton [cytosol] + L-methionine-R-sulfoxide [cytosol] + hydrogenphosphate [cytosol] | several | - | - | -
L-Methionine Sulfoxide diffusion extracellular to periplasm | L-Methionine Sulfoxide [extracellular space] ⇌ L-Methionine Sulfoxide [periplasm] | several | - | - | -
L-methionine S-oxide transport via ABC system, periplasmatic | ATP [cytosol] + Water [cytosol] + L-Methionine Sulfoxide [periplasm] → ADP [cytosol] + proton [cytosol] + L-Methionine Sulfoxide [cytosol] + hydrogenphosphate [cytosol] | several | - | - | -
D-Methionine diffusion extracellular to periplasm | D-Methionine [extracellular space] ⇌ D-Methionine [periplasm] | several | - | - | -
D-methionine transport via ABC system, periplasmatic | ATP [cytosol] + Water [cytosol] + D-Methionine [periplasm] → ADP [cytosol] + proton [cytosol] + D-Methionine [cytosol] + hydrogenphosphate [cytosol] | several | - | - | -
L-methionine diffusion extracellular to periplasm | L-methionine [extracellular space] ⇌ L-methionine [periplasm] | several | - | - | -
L-methionine transport via ABC system, periplasmatic | ATP [cytosol] + Water [cytosol] + L-methionine [periplasm] → ADP [cytosol] + proton [cytosol] + L-methionine [cytosol] + hydrogenphosphate [cytosol] | several | - | - | -
magnesium diffusion extracellular to periplasm | magnesium [extracellular space] ⇌ magnesium [periplasm] | several | - | - | -
magnesium transport via ABC system, periplasmatic | ATP [cytosol] + Water [cytosol] + magnesium [periplasm] → ADP [cytosol] + proton [cytosol] + magnesium [cytosol] + hydrogenphosphate [cytosol] | several | - | - | -
magnesium transport in/out via permease (no H+), periplasmatic | magnesium [cytosol] ⇌ magnesium [periplasm] | several | - | - | -
Menaquinone Secretion/ Uptake (Menaquinone 8), periplasmatic | Menaquinone 8 [cytosol] ⇌ Menaquinone 8 [periplasm] | several | - | - | -
Menaquinone 8 diffusion extracellular to periplasm | Menaquinone 8 [extracellular space] ⇌ Menaquinone 8 [periplasm] | several | - | - | -
Mn2+ diffusion extracellular to periplasm | Mn2+ [extracellular space] ⇌ Mn2+ [periplasm] | several | - | - | -
manganese transport in via proton symport, periplasmatic | proton [periplasm] + Mn2+ [periplasm] → proton [cytosol] + Mn2+ [cytosol] | several | - | - | -
D-Mannitol diffusion extracellular to periplasm | D-Mannitol [extracellular space] ⇌ D-Mannitol [periplasm] | several | - | - | -
mannitol transport via PEP:Pyr PTS, periplasmatic | D-Mannitol [periplasm] + Phosphoenolpyruvate [cytosol] → D-Mannitol 1-phosphate [cytosol] + Pyruvate [cytosol] | several | - | - | -
3-(n-Morpholino)Propanesulfonic Acid diffusion extracellular to periplasm | 3-(n-Morpholino)Propanesulfonic Acid [extracellular space] ⇌ 3-(n-Morpholino)Propanesulfonic Acid [periplasm] | several | - | - | -
MOPS transport via ABC system, periplasmatic | ATP [cytosol] + Water [cytosol] + 3-(n-Morpholino)Propanesulfonic Acid [periplasm] → ADP [cytosol] + proton [cytosol] + 3-(n-Morpholino)Propanesulfonic Acid [cytosol] + hydrogenphosphate [cytosol] | several | - | - | -
methanesulfonate diffusion extracellular to periplasm | methanesulfonate [extracellular space] ⇌ methanesulfonate [periplasm] | several | - | - | -
methanesulfonate transport via ABC system (periplasm), periplasmatic | ATP [cytosol] + Water [cytosol] + methanesulfonate [periplasm] → ADP [cytosol] + proton [cytosol] + methanesulfonate [cytosol] + hydrogenphosphate [cytosol] | several | - | - | -
Nitrous oxide diffusion extracellular to periplasm | Nitrous oxide [extracellular space] ⇌ Nitrous oxide [periplasm] | several | - | - | -
Sodium diffusion extracellular to periplasm | Sodium [extracellular space] ⇌ Sodium [periplasm] | several | - | - | -
Sodium Proton Antiporter (H:Na Is 1:1), periplasmatic | proton [periplasm] + Sodium [cytosol] ⇌ proton [cytosol] + Sodium [periplasm] | several | - | - | -
Transport of Ammonium ion, periplasmatic | Ammonium [periplasm] ⇌ Ammonium [cytosol] | several | - | - | -
Ammonium diffusion extracellular to periplasm | Ammonium [extracellular space] ⇌ Ammonium [periplasm] | several | - | - | -
nickel diffusion extracellular to periplasm | nickel [extracellular space] ⇌ nickel [periplasm] | several | - | - | -
nickel transport via ABC system, periplasmatic | ATP [cytosol] + Water [cytosol] + nickel [periplasm] → ADP [cytosol] + proton [cytosol] + nickel [cytosol] + hydrogenphosphate [cytosol] | several | - | - | -
Nitrite diffusion extracellular to periplasm | Nitrite [extracellular space] ⇌ Nitrite [periplasm] | several | - | - | -
Nitrate diffusion extracellular to periplasm | Nitrate [extracellular space] ⇌ Nitrate [periplasm] | several | - | - | -
nitrate transport via ABC system, periplasmatic | ATP [cytosol] + Water [cytosol] + Nitrate [periplasm] → ADP [cytosol] + proton [cytosol] + Nitrate [cytosol] + hydrogenphosphate [cytosol] | several | 3.6.3.26 | - | -
nitrate transport in via proton symport, periplasmatic | proton [periplasm] + Nitrate [periplasm] → proton [cytosol] + Nitrate [cytosol] | several | - | - | -
nitrate transport in via nitrite antiport, periplasmatic | Nitrite [cytosol] + Nitrate [periplasm] → Nitrite [periplasm] + Nitrate [cytosol] | several | - | - | -
Nitric oxide diffusion extracellular to periplasm | Nitric oxide [extracellular space] ⇌ Nitric oxide [periplasm] | several | - | - | -
O2 diffusion extracellular to periplasm | O2 [extracellular space] ⇌ O2 [periplasm] | several | - | - | -
O2 Transport (Diffusion), periplasmatic | O2 [periplasm] ⇌ O2 [cytosol] | several | - | - | -
octadecanoate (n-C18:0) diffusion extracellular to periplasm | octadecanoate (n-C18:0) [extracellular space] ⇌ octadecanoate (n-C18:0) [periplasm] | several | - | - | -
Fatty Acid Transport via Diffusion, periplasmatic | octadecanoate (n-C18:0) [periplasm] ⇌ octadecanoate (n-C18:0) [cytosol] | several | - | - | -
Oxalate secretion by diffusion, periplasmatic | oxalate(2-) [cytosol] → oxalate(2-) [periplasm] | several | - | - | -
oxalate(2-) diffusion extracellular to periplasm | oxalate(2-) [extracellular space] ⇌ oxalate(2-) [periplasm] | several | - | - | -
Lead diffusion extracellular to periplasm | Lead [extracellular space] ⇌ Lead [periplasm] | several | - | - | -
Lead (Pb+2) ABC transporter, periplasmatic | ATP [cytosol] + Water [cytosol] + Lead [cytosol] → ADP [cytosol] + proton [cytosol] + Lead [periplasm] + hydrogenphosphate [cytosol] | several | - | - | -
Protoheme diffusion extracellular to periplasm | Protoheme [extracellular space] ⇌ Protoheme [periplasm] | several | - | - | -
Heme transport via ABC system, periplasmatic | ATP [cytosol] + Water [cytosol] + Protoheme [periplasm] → ADP [cytosol] + proton [cytosol] + Protoheme [cytosol] + hydrogenphosphate [cytosol] | several | - | - | -
L-phenylalanine diffusion extracellular to periplasm | L-phenylalanine [extracellular space] ⇌ L-phenylalanine [periplasm] | several | - | - | -
Pimelate diffusion extracellular to periplasm | Pimelate [extracellular space] ⇌ Pimelate [periplasm] | several | - | - | -
pimelate transport via diffusion, reversible, periplasmatic | Pimelate [periplasm] ⇌ Pimelate [cytosol] | several | - | - | -
phosphate transport via ABC system, periplasmatic | ATP [cytosol] + Water [cytosol] + hydrogenphosphate [periplasm] → ADP [cytosol] + proton [cytosol] + 2 hydrogenphosphate [cytosol] | several | - | - | -
PIt6b irreversible, periplasmatic | proton [periplasm] + hydrogenphosphate [periplasm] → proton [cytosol] + hydrogenphosphate [cytosol] | several | - | - | -
PIt7ir, periplasmatic | 3 Sodium [periplasm] + hydrogenphosphate [periplasm] → 3 Sodium [cytosol] + hydrogenphosphate [cytosol] | several | - | - | -
hydrogenphosphate diffusion extracellular to periplasm | hydrogenphosphate [extracellular space] ⇌ hydrogenphosphate [periplasm] | several | - | - | -
Diphosphate exporter, periplasmatic | Diphosphate [cytosol] → Diphosphate [periplasm] | several | - | - | -
Diphosphate diffusion extracellular to periplasm | Diphosphate [extracellular space] ⇌ Diphosphate [periplasm] | several | - | - | -
Phenylpropanoate diffusion extracellular to periplasm | Phenylpropanoate [extracellular space] ⇌ Phenylpropanoate [periplasm] | several | - | - | -
3-phenylpropionate transport via proton symport, reversible, periplasmatic | proton [periplasm] + Phenylpropanoate [periplasm] ⇌ proton [cytosol] + Phenylpropanoate [cytosol] | several | - | - | -
L-proline diffusion extracellular to periplasm | L-proline [extracellular space] ⇌ L-proline [periplasm] | several | - | - | -
Transport of Proline via Pat4, periplasmatic | L-proline [periplasm] ⇌ L-proline [cytosol] | several | - | - | -
L-proline transport via ABC system, periplasmatic | ATP [cytosol] + Water [cytosol] + L-proline [periplasm] → ADP [cytosol] + proton [cytosol] + hydrogenphosphate [cytosol] + L-proline [cytosol] | several | - | - | -
L proline transport in via proton symport, periplasmatic | proton [periplasm] + L-proline [periplasm] → proton [cytosol] + L-proline [cytosol] | several | - | - | -
Putrescine diffusion extracellular to periplasm | Putrescine [extracellular space] ⇌ Putrescine [periplasm] | several | - | - | -
Putrescine-ABC transport, periplasmatic | ATP [cytosol] + Water [cytosol] + Putrescine [periplasm] → ADP [cytosol] + proton [cytosol] + hydrogenphosphate [cytosol] + Putrescine [cytosol] | several | 3.6.3.31 | - | -
Pyridoxamine diffusion extracellular to periplasm | Pyridoxamine [extracellular space] ⇌ Pyridoxamine [periplasm] | several | - | - | -
Pyridoxamine transport via ECF transporter, periplasmatic | ATP [cytosol] + Water [cytosol] + Pyridoxamine [periplasm] → ADP [cytosol] + proton [cytosol] + hydrogenphosphate [cytosol] + Pyridoxamine [cytosol] | several | - | - | -
Pyridoxine diffusion extracellular to periplasm | Pyridoxine [extracellular space] ⇌ Pyridoxine [periplasm] | several | - | - | -
Pyridoxine transport via ECF transporter, periplasmatic | ATP [cytosol] + Water [cytosol] + Pyridoxine [periplasm] → ADP [cytosol] + proton [cytosol] + hydrogenphosphate [cytosol] + Pyridoxine [cytosol] | several | - | - | -
Pyridoxal diffusion extracellular to periplasm | Pyridoxal [extracellular space] ⇌ Pyridoxal [periplasm] | several | - | - | -
Pyridoxal transport via ECF transporter, periplasmatic | ATP [cytosol] + Water [cytosol] + Pyridoxal [periplasm] → ADP [cytosol] + proton [cytosol] + hydrogenphosphate [cytosol] + Pyridoxal [cytosol] | several | - | - | -
Ubiquinone-8 uptake via ABC transporter, periplasmatic | ATP [cytosol] + Water [cytosol] + Ubiquinone-8 [periplasm] → ADP [cytosol] + proton [cytosol] + hydrogenphosphate [cytosol] + Ubiquinone-8 [cytosol] | several | - | - | -
Ubiquinone-8 diffusion extracellular to periplasm | Ubiquinone-8 [extracellular space] ⇌ Ubiquinone-8 [periplasm] | several | - | - | -
R406 diffusion extracellular to periplasm | R406 [extracellular space] ⇌ R406 [periplasm] | several | - | - | -
R788 (Fostamatinib) diffusion extracellular to periplasm | R788 (Fostamatinib) [extracellular space] ⇌ R788 (Fostamatinib) [periplasm] | several | - | - | -
Riboflavin diffusion extracellular to periplasm | Riboflavin [extracellular space] ⇌ Riboflavin [periplasm] | several | - | - | -
riboflavin transport in via proton symport, periplasmatic | proton [periplasm] + Riboflavin [periplasm] → proton [cytosol] + Riboflavin [cytosol] | several | - | - | -
Postulated Transport Reaction, periplasmatic | Riboflavin [periplasm] ⇌ Riboflavin [cytosol] | several | - | - | -
D-ribose diffusion extracellular to periplasm | D-ribose [extracellular space] ⇌ D-ribose [periplasm] | several | - | - | -
D-ribose transport via ABC system, periplasmatic | ATP [cytosol] + Water [cytosol] + D-ribose [periplasm] → ADP [cytosol] + proton [cytosol] + hydrogenphosphate [cytosol] + D-ribose [cytosol] | several | 3.6.3.17 | - | -
D-ribose transport out via ABC system, periplasmatic | ATP [cytosol] + Water [cytosol] + D-ribose [cytosol] → ADP [cytosol] + proton [cytosol] + hydrogenphosphate [cytosol] + D-ribose [periplasm] | several | - | - | -
Salicin diffusion extracellular to periplasm | Salicin [extracellular space] ⇌ Salicin [periplasm] | several | - | - | -
salicin transport via PEP:Pyr PTS, periplasmatic | Phosphoenolpyruvate [cytosol] + Salicin [periplasm] → Pyruvate [cytosol] + Salicin 6-phosphate [cytosol] | several | - | - | -
D-glucitol diffusion extracellular to periplasm | D-glucitol [extracellular space] ⇌ D-glucitol [periplasm] | several | - | - | -
D sorbitol transport via PEPPyr PTS, periplasmatic | Phosphoenolpyruvate [cytosol] + D-glucitol [periplasm] → Pyruvate [cytosol] + D-Sorbitol 6-phosphate [cytosol] | several | - | - | -
Siroheme diffusion extracellular to periplasm | Siroheme [extracellular space] ⇌ Siroheme [periplasm] | several | - | - | -
Siroheme transport via ABC system, periplasmatic | ATP [cytosol] + Water [cytosol] + Siroheme [periplasm] → ADP [cytosol] + proton [cytosol] + hydrogenphosphate [cytosol] + Siroheme [cytosol] | several | - | - | -
sulfate diffusion extracellular to periplasm | sulfate [extracellular space] ⇌ sulfate [periplasm] | several | - | - | -
sulfate transport in via proton symport, periplasmatic | proton [periplasm] + sulfate [periplasm] ⇌ proton [cytosol] + sulfate [cytosol] | several | - | - | -
sulfate transport via ABC system, periplasmatic | ATP [cytosol] + Water [cytosol] + sulfate [periplasm] → ADP [cytosol] + proton [cytosol] + hydrogenphosphate [cytosol] + sulfate [cytosol] | several | 3.6.3.25 | - | -
Spermidine diffusion extracellular to periplasm | Spermidine [extracellular space] ⇌ Spermidine [periplasm] | several | - | - | -
spermidine transport via ABC system, periplasmatic | ATP [cytosol] + Water [cytosol] + Spermidine [periplasm] → ADP [cytosol] + proton [cytosol] + hydrogenphosphate [cytosol] + Spermidine [cytosol] | several | 3.6.3.31 | - | -
Dopamine transport out via proton symport, periplasmatic | proton [cytosol] + Serotonin [cytosol] → proton [periplasm] + Serotonin [periplasm] | several | - | - | -
serotonin(1+) diffusion extracellular to periplasm | Serotonin [extracellular space] ⇌ Serotonin [periplasm] | several | - | - | -
Sucrose diffusion extracellular to periplasm | Sucrose [extracellular space] ⇌ Sucrose [periplasm] | several | - | - | -
sucrose transport via PEP:Pyr PTS, periplasmatic | Phosphoenolpyruvate [cytosol] + Sucrose [periplasm] → Pyruvate [cytosol] + Sucrose 6-phosphate [cytosol] | several | - | - | -
sulfoacetate diffusion extracellular to periplasm | sulfoacetate [extracellular space] ⇌ sulfoacetate [periplasm] | several | - | - | -
sulfoacetate transport via ABC system, periplasmatic | ATP [cytosol] + Water [cytosol] + sulfoacetate [periplasm] → ADP [cytosol] + proton [cytosol] + hydrogenphosphate [cytosol] + sulfoacetate [cytosol] | several | - | - | -
Taurine diffusion extracellular to periplasm | Taurine [extracellular space] ⇌ Taurine [periplasm] | several | - | - | -
taurine transport via ABC system, periplasmatic | ATP [cytosol] + Water [cytosol] + Taurine [periplasm] → ADP [cytosol] + proton [cytosol] + hydrogenphosphate [cytosol] + Taurine [cytosol] | several | 3.6.3.36 | - | -
Thiamin diffusion extracellular to periplasm | Thiamin [extracellular space] ⇌ Thiamin [periplasm] | several | - | - | -
thiamine transport via ABC system, periplasmatic | ATP [cytosol] + Water [cytosol] + Thiamin [periplasm] → ADP [cytosol] + proton [cytosol] + hydrogenphosphate [cytosol] + Thiamin [cytosol] | several | - | - | -
Trehalose diffusion extracellular to periplasm | Trehalose [extracellular space] ⇌ Trehalose [periplasm] | several | - | - | -
trehalose transport via PEP:Pyr PTS, periplasmatic | Phosphoenolpyruvate [cytosol] + Trehalose [periplasm] → Pyruvate [cytosol] + alpha,alpha-Trehalose 6-phosphate [cytosol] | several | 2.7.1.69 | - | -
Tryptamine transport out via proton symport, periplasmatic | proton [cytosol] + Tryptamine [cytosol] → proton [periplasm] + Tryptamine [periplasm] | several | - | - | -
Tryptamine diffusion extracellular to periplasm | Tryptamine [extracellular space] ⇌ Tryptamine [periplasm] | several | - | - | -
thiosulfate(2-) diffusion extracellular to periplasm | thiosulfate(2-) [extracellular space] ⇌ thiosulfate(2-) [periplasm] | several | - | - | -
thiosulfate transport via ABC system, periplasmatic | ATP [cytosol] + Water [cytosol] + thiosulfate(2-) [periplasm] → ADP [cytosol] + proton [cytosol] + hydrogenphosphate [cytosol] + thiosulfate(2-) [cytosol] | several | 3.6.3.25 | - | -
tetradecanoate (n-C14:0) diffusion extracellular to periplasm | tetradecanoate (n-C14:0) [extracellular space] ⇌ tetradecanoate (n-C14:0) [periplasm] | several | - | - | -
Tetradecanoate (Transport), periplasmatic | tetradecanoate (n-C14:0) [periplasm] ⇌ tetradecanoate (n-C14:0) [cytosol] | several | - | - | -
uracil diffusion extracellular to periplasm | uracil [extracellular space] ⇌ uracil [periplasm] | several | - | - | -
uracil transport in via proton symport, periplasmatic | proton [periplasm] + uracil [periplasm] → proton [cytosol] + uracil [cytosol] | several | - | - | -
L-valine diffusion extracellular to periplasm | L-valine [extracellular space] ⇌ L-valine [periplasm] | several | - | - | -
L-valine transport via ABC system, periplasmatic | ATP [cytosol] + Water [cytosol] + L-valine [periplasm] → ADP [cytosol] + proton [cytosol] + hydrogenphosphate [cytosol] + L-valine [cytosol] | several | - | - | -
aldehydo-D-xylose diffusion extracellular to periplasm | aldehydo-D-xylose [extracellular space] ⇌ aldehydo-D-xylose [periplasm] | several | - | - | -
D-xylose transport via ABC system, periplasmatic | ATP [cytosol] + Water [cytosol] + aldehydo-D-xylose [periplasm] → ADP [cytosol] + proton [cytosol] + hydrogenphosphate [cytosol] + aldehydo-D-xylose [cytosol] | several | - | - | -

Subsystem: Transport, periplasmatic